One subsystem of AGORA2 Salmonella enterica subsp enterica serovar Enteritidis str 648901 16 16, a genome-scale metabolic model of Salmonella enterica subsp enterica serovar Enteritidis str 648901 16 16, version 2.01: 8 reactions and 20 genes.

reaction | equation | compartment | EC | gene rule | PMID
N-acetylglutamate synthase | Acetyl-CoA + L-glutamate => N-acetyl-L-glutamate(2-) + Coenzyme A + proton | cytosol | 2.3.1.1 | 984234.3.2515_1.peg | -
Acetylornithine deacetylase, reversible | N(2)-acetyl-L-ornithine + Water <=> Acetate + Ornithine | cytosol | 3.5.1.14, 3.5.1.16 | 984234.3.1922_10.peg or 984234.3.2955_14.peg or 984234.3.926_8.peg | -
Glycine Amidinotransferase, Cytosolic | L-arginine + Glycine <=> guanidinoacetic acid + Ornithine | cytosol | 2.1.4.1 | SEEE1616_RS39755 or SEEE1616_RS27285 or WP_000130175.1 or SEEE1616_RS41125 | -
ornithine carbamoyltransferase | Carbamoyl phosphate + Ornithine <=> L-citrulline + proton + hydrogenphosphate | cytosol | 2.1.3.3 | 984234.3.4340_21.peg or 984234.3.4347_21.peg | -
Ornithine Decarboxylase | proton + Ornithine => Carbon dioxide + Putrescine | cytosol | 4.1.1.17 | (SEEE1616_RS36400 or WP_000839732.1 or SEEE1616_RS39715 or WP_001292402.1) or (WP_000132307.1 or SEEE1616_RS36895 or WP_000056599.1 or SEEE1616_RS44200) | -
Spermidine Synthase | S-Adenosylmethioninamine + Putrescine => 5-Methylthioadenosine + proton + Spermidine | cytosol | 2.5.1.16 | SEEE1616_RS34975 | -
N-acetyl-g-glutamyl-phosphate reductase | 2-acetamido-5-oxopentanoate + Nicotinamide adenine dinucleotide phosphate + hydrogenphosphate <=> N-acetyl-L-gamma-glutamyl phosphate(3-) + proton + Nicotinamide adenine dinucleotide phosphate - reduced | cytosol | 1.2.1.38 | 984234.3.404.peg | -
L-Glutamate 5-Semialdehyde Dehydratase (Spontaneous) | L-Glutamate 5-semialdehyde => 1-Pyrroline-5-carboxylate + Water + proton | cytosol | - | - | -

Genes: 984234.3.2515_1.peg, 984234.3.1922_10.peg, 984234.3.2955_14.peg, 984234.3.926_8.peg, 984234.3.404.peg, SEEE1616_RS39755, SEEE1616_RS27285, WP_000130175.1, SEEE1616_RS41125, 984234.3.4340_21.peg, 984234.3.4347_21.peg, SEEE1616_RS36400, WP_000839732.1, SEEE1616_RS39715, WP_001292402.1, WP_000132307.1, SEEE1616_RS36895, WP_000056599.1, SEEE1616_RS44200, SEEE1616_RS34975

Subsystem: Urea cycle